One subsystem of R_intestinalis_L182 (cumbof/muODE), a genome-scale metabolic model of an organism or community that the file does not name: 12 reactions and 1 gene.

1. ATP:2'-deoxy-5-hydroxymethylcytidine-5'-diphosphate phosphotransferase, EC 2.7.4.6
   ATP + 2'-Deoxy-5-hydroxymethylcytidine-5'-diphosphate <=> ADP + 2'-Deoxy-5-hydroxymethylcytidine-5'-triphosphate  (cytosol)
   Genes: LR027880_1_3524

2. ATP:UDP phosphotransferase, EC 2.7.4.6
   ATP + UDP <=> ADP + UTP  (cytosol)
   Genes: LR027880_1_3524

3. ATP:GDP phosphotransferase, EC 2.7.4.6
   ATP + GDP <=> ADP + GTP  (cytosol)
   Genes: LR027880_1_3524

4. ATP:nucleoside-diphosphate phosphotransferase, EC 2.7.4.6
   ATP + NDP <=> ADP + NTP  (cytosol)
   Genes: LR027880_1_3524

5. ATP:CDP phosphotransferase, EC 2.7.4.6
   ATP + CDP <=> ADP + CTP  (cytosol)
   Genes: LR027880_1_3524

6. ATP:IDP phosphotransferase, EC 2.7.4.6
   ATP + IDP <=> ADP + ITP  (cytosol)
   Genes: LR027880_1_3524

7. ATP:dADP phosphotransferase, EC 2.7.4.6
   ATP + dADP <=> ADP + dATP  (cytosol)
   Genes: LR027880_1_3524

8. ATP:dGDP phosphotransferase, EC 2.7.4.6
   ATP + dGDP <=> ADP + dGTP  (cytosol)
   Genes: LR027880_1_3524

9. ATP:dTDP phosphotransferase, EC 2.7.4.6
   ATP + dTDP <=> ADP + TTP  (cytosol)
   Genes: LR027880_1_3524

10. ATP:dCDP phosphotransferase, EC 2.7.4.6
   ATP + dCDP <=> ADP + dCTP  (cytosol)
   Genes: LR027880_1_3524

11. ATP:dUDP phosphotransferase, EC 2.7.4.6
   ATP + dUDP <=> ADP + dUTP  (cytosol)
   Genes: LR027880_1_3524

12. ATP:dIDP phosphotransferase, EC 2.7.4.6
   ATP + dIDP <=> ADP + dITP  (cytosol)
   Genes: LR027880_1_3524

Subsystem: adenosine deoxyribonucleotides de novo biosynthesis